One subsystem of Scybalousia_sp900543675_corn_gapFilled_adapted (ParkinsonLab/Chicken_microbiome), a genome-scale metabolic model of an organism or community that the file does not name: 4 reactions and 13 genes.
The model file names no subsystems; reactions are grouped by the subsystem or pathway that their identifiers have in BiGG, VMH, KEGG or MetaCyc, so a group may be only a fragment of its pathway.

1. ATP phosphohydrolase (protein-secreting), EC 7.6.2.2, 3.6.3.44
   H2O + ATP => Phosphate + H+ + ADP  (cytosol)
   Genes: (k141_212_4618_3920 or k141_237_451_1938 or k141_257_6107_4530 or k141_393_1128_3092 or k141_426_2492_1050 or k141_483_5670_6548 or k141_497_8488_7448 or k141_525_9412_8042 or k141_692_20927_19485 or k141_722_17217_18704 or k141_787_17988_19103) and k141_257_4441_2672 and k141_468_29047_31851
   KEGG R00086; MetaNetX MNXR96131

2. Teichoic acid (unsubstituted) export, EC 7.5.2.4, 3.6.3.40
   Prenol-45n teichoic acid + Peptidoglycan polymer (n-1 subunits) <=> H+ + Undecaprenylphosphate + glycerol teichoic acid (n=45), linked, unsubstituted  (cytosol)
   Genes: k141_212_4618_3920

3. Teichoic acid (glucose substituted) export, EC 7.5.2.4, 3.6.3.40
   Peptidoglycan polymer (n-1 subunits) + Prenol-45n teichoic acid-glucose substituted <=> H+ + Undecaprenylphosphate + glycerol teichoic acid (n=45), linked, glucose substituted  (cytosol)
   Genes: k141_212_4618_3920

4. Teichoic acid (D-alanine substituted) export, EC 7.5.2.4, 3.6.3.40
   Peptidoglycan polymer (n-1 subunits) + Prenol-45n teichoic acid-alanine substituted <=> H+ + Undecaprenylphosphate + glycerol teichoic acid (n=45), linked, D-ala substituted  (cytosol)
   Genes: k141_212_4618_3920

Genes: k141_212_4618_3920, k141_237_451_1938, k141_257_6107_4530, k141_393_1128_3092, k141_426_2492_1050, k141_483_5670_6548, k141_497_8488_7448, k141_525_9412_8042, k141_692_20927_19485, k141_722_17217_18704, k141_787_17988_19103, k141_257_4441_2672, k141_468_29047_31851

Subsystem: poly(glycerol phosphate) wall teichoic acid biosynthesis